Cardiolipin Biosynthesis CL(18:1(9Z)/22:5(4Z,7Z,10Z,13Z,16Z)/18:2(9Z,12Z)/18:1(11Z)) (SMP0071061, PW072077)

Organism: Mus musculus
Category: Metabolic
Propagated by homology from PW030042

Description
Cardiolipin (CL) is an important component of the inner mitochondrial membrane where it constitutes about 20% of the total lipid composition. It is essential for the optimal function of numerous enzymes that are involved in mitochondrial energy metabolism (Wikipedia). Cardiolipin biosynthesis occurs mainly in the mitochondria, but there also exists an alternative synthesis route for CDP-diacylglycerol that takes place in the endoplasmic reticulum. This second route may supplement this pathway. All membrane-localized enzymes are coloured dark green in the image. First, dihydroxyacetone phosphate (or glycerone phosphate) from glycolysis is used by the cytosolic enzyme glycerol-3-phosphate dehydrogenase [NAD(+)] to synthesize sn-glycerol 3-phosphate. Second, the mitochondrial outer membrane enzyme glycerol-3-phosphate acyltransferase esterifies an acyl-group to the sn-1 position of sn-glycerol 3-phosphate to form 1-acyl-sn-glycerol 3-phosphate (lysophosphatidic acid or LPA). Third, the enzyme 1-acyl-sn-glycerol-3-phosphate acyltransferase converts LPA into phosphatidic acid (PA or 1,2-diacyl-sn-glycerol 3-phosphate) by esterifying an acyl-group to the sn-2 position of the glycerol backbone. PA is then transferred to the inner mitochondrial membrane to continue cardiolipin synthesis. Fourth, magnesium-dependent phosphatidate cytidylyltransferase catalyzes the conversion of PA into CDP-diacylglycerol. Fifth, CDP-diacylglycerol--glycerol-3-phosphate 3-phosphatidyltransferase synthesizes phosphatidylglycerophosphate (PGP). Sixth, phosphatidylglycerophosphatase and protein-tyrosine phosphatase dephosphorylates PGP to form phosphatidylglycerol (PG). Last, cardiolipin synthase catalyzes the synthesis of cardiolipin by transferring a phosphatidyl group from a second CDP-diacylglycerol to PG. It requires a divalent metal cation cofactor.

Steps
1. NADH + Dihydroxyacetone phosphate + Hydrogen Ion => NAD + Glycerol 3-phosphate; enzyme: Glycerol-3-phosphate dehydrogenase [NAD(+)], cytoplasmic (Gpd1)
2. Oleoyl-CoA + Glycerol 3-phosphate => Coenzyme A + LPA(18:1(9Z)/0:0); enzyme: Glycerol-3-phosphate acyltransferase 1, mitochondrial (Gpam)
3. Osbondoyl-CoA + LPA(18:1(9Z)/0:0) => Coenzyme A + PA(18:1(9Z)/22:5(4Z,7Z,10Z,13Z,16Z)); enzyme: 1-acyl-sn-glycerol-3-phosphate acyltransferase epsilon (Agpat5)
4. Transport: PA(18:1(9Z)/22:5(4Z,7Z,10Z,13Z,16Z)) [Mitochondrial Outer Membrane] => PA(18:1(9Z)/22:5(4Z,7Z,10Z,13Z,16Z)) [Mitochondrial Inner Membrane]
5. Cytidine triphosphate + PA(18:1(9Z)/22:5(4Z,7Z,10Z,13Z,16Z)) => CDP-DG(18:1(9Z)/22:5(4Z,7Z,10Z,13Z,16Z)) + Pyrophosphate; enzyme: Phosphatidate cytidylyltransferase 2 (Cds2); EC 2.7.7.41
6. CDP-DG(18:1(9Z)/22:5(4Z,7Z,10Z,13Z,16Z)) + Glycerol 3-phosphate => Cytidine monophosphate + PGP(18:1(9Z)/22:5(4Z,7Z,10Z,13Z,16Z)); enzyme: CDP-diacylglycerol--glycerol-3-phosphate 3-phosphatidyltransferase, mitochondrial (Pgs1); EC 2.7.8.5
7. Water + PGP(18:1(9Z)/22:5(4Z,7Z,10Z,13Z,16Z)) => PG(18:1(9Z)/22:5(4Z,7Z,10Z,13Z,16Z)) + Phosphate; enzyme: Phosphatidylglycerophosphatase and protein-tyrosine phosphatase 1 (Ptpmt1)
8. CDP-DG(18:2(9Z,12Z)/18:1(11Z)) + PG(18:1(9Z)/22:5(4Z,7Z,10Z,13Z,16Z)) => CL(18:1(9Z)/22:5(4Z,7Z,10Z,13Z,16Z)/18:2(9Z,12Z)/18:1(11Z)) + Cytidine monophosphate; enzyme: Cardiolipin synthase (CMP-forming) (Crls1)

Linked pathways
Glycolysis via Dihydroxyacetone phosphate

Proteins
Glycerol-3-phosphate acyltransferase 1, mitochondrial (Gpam, Q61586); Phosphatidylglycerophosphatase and protein-tyrosine phosphatase 1 (Ptpmt1, Q66GT5); CDP-diacylglycerol--glycerol-3-phosphate 3-phosphatidyltransferase, mitochondrial (Pgs1, Q8BHF7); Phosphatidate cytidylyltransferase 2 (Cds2, Q99L43); 1-acyl-sn-glycerol-3-phosphate acyltransferase epsilon (Agpat5, Q9D1E8); Cardiolipin synthase (CMP-forming) (Crls1, Q80ZM8); Glycerol-3-phosphate dehydrogenase [NAD(+)], cytoplasmic (Gpd1, P13707)

Metabolites
CDP-DG(18:1(9Z)/22:5(4Z,7Z,10Z,13Z,16Z)); CDP-DG(18:2(9Z,12Z)/18:1(11Z)); CL(18:1(9Z)/22:5(4Z,7Z,10Z,13Z,16Z)/18:2(9Z,12Z)/18:1(11Z)); Coenzyme A; Cytidine monophosphate; Cytidine triphosphate; Dihydroxyacetone phosphate; Glycerol 3-phosphate; Hydrogen Ion; LPA(18:1(9Z)/0:0); NAD; NADH; Oleoyl-CoA; Osbondoyl-CoA; PA(18:1(9Z)/22:5(4Z,7Z,10Z,13Z,16Z)); PG(18:1(9Z)/22:5(4Z,7Z,10Z,13Z,16Z)); PGP(18:1(9Z)/22:5(4Z,7Z,10Z,13Z,16Z)); Phosphate; Pyrophosphate; Water

References
PMID 22409430